A KEGG organism pathway
Organism: Sulfitobacter sp. OXR-159 (Prokaryotes > Bacteria > Alphaproteobacteria > Sulfitobacter)
Genes are placed on KEGG's reference pathway by orthology. The organism may not use every step.
Only part of this genome's gene assignments is listed here.

Reactions:
Oxaloacetate => (S)-Malate. (S)-Malate + NAD+ <=> Oxaloacetate + NADH + H+ (R00342, EC 1.1.1.37). Catalysed by malate dehydrogenase: mdh (T8A63_13785).
L-Malyl-CoA => Glyoxylate. L-Malyl-CoA <=> Acetyl-CoA + Glyoxylate (R00473, EC 4.1.3.24). Catalysed by malyl-CoA/(S)-citramalyl-CoA lyase: T8A63_17010.
(2R)-3-Sulfolactate => 3-Sulfopyruvate. (2R)-3-Sulfolactate + NAD+ <=> 3-Sulfopyruvate + NADH + H+ (R07136, EC 1.1.1.37). Catalysed by malate dehydrogenase: mdh.
D-Fructose 1,6-bisphosphate => D-Fructose 6-phosphate. D-Fructose 1,6-bisphosphate + H2O <=> D-Fructose 6-phosphate + Orthophosphate (R00762, EC 3.1.3.11). Catalysed by fructose-1,6-bisphosphatase II / sedoheptulose-1,7-bisphosphatase: glpX (T8A63_05290).
O-Phospho-L-serine => L-Serine. O-Phospho-L-serine + H2O <=> L-Serine + Orthophosphate (R00582, EC 3.1.3.3). Catalysed by phosphoserine phosphatase: serB (T8A63_17915).

This pathway is Methane metabolism - Sulfitobacter sp. OXR-159.
KEGG pathway sulq00680
Class: Metabolism > Energy metabolism
